Arginine and proline metabolism in Escherichia coli P0302293 4
Subsystem of AGORA2 Escherichia coli P0302293 4, a genome-scale metabolic model of Escherichia coli P0302293 4, version 2.01. It holds 35 reactions and 29 genes.

reaction | equation | compartment | EC | gene rule | PMID
5-deoxyadenosine nuclosidase | 5-Deoxyadenosine + H2O -> 5-deoxyribose + Adenine | cytosol | - | - | -
Trans-aconitate methyltransferase | trans-Aconitate + S-Adenosyl-L-methionine -> E-3-carboxy-2-pentenedioate 6-methyl ester + S-Adenosyl-L-homocysteine | cytosol | 2.1.1.144 | ECP03022934_RS09460 | -
acetylornithine transaminase | N(2)-acetyl-L-ornithine + 2-Oxoglutarate <-> 2-acetamido-5-oxopentanoate + L-glutamate | cytosol | 2.6.1.11 | 1116075.3.4746_7.peg | -
glutamate 5-kinase | ATP + L-glutamate -> ADP + L-Glutamate 5-phosphate | cytosol | 2.7.2.11 | 1116075.3.536.peg | -
Glutamate-5-semialdehyde dehydrogenase, reversible | L-Glutamate 5-phosphate + H+ + NADPH <-> L-Glutamate 5-semialdehyde + NADP+ + phosphate | cytosol | 1.2.1.41 | 1116075.3.537.peg | -
ornithine transacetylase | N(2)-acetyl-L-ornithine + L-glutamate <-> N-acetyl-L-glutamate(2-) + Ornithine | cytosol | 2.3.1.35 | 1116075.3.4745.peg | -
acetylglutamate kinase | N-acetyl-L-glutamate(2-) + ATP -> N-acetyl-L-gamma-glutamyl phosphate(3-) + ADP | cytosol | 2.7.2.8 | ECP03022934_RS24035 | -
Adenosylmethionine Decarboxylase | S-Adenosyl-L-methionine + H+ -> S-Adenosylmethioninamine + CO2 | cytosol | 4.1.1.50 | ECP03022934_RS01995 | -
allophanate hydrolase | Allophanate + H2O + 3 H+ -> 2 CO2 + 2 Ammonium | cytosol | 3.5.1.54 | ECP03022934_RS05170 and ECP03022934_RS05165 | -
amidase | 4-Guanidinobutanamide + H2O -> 4-Guanidinobutanoate + Ammonium | cytosol | 3.5.1.4 | ECP03022934_RS02645 | -
amidase | H2O + 2-Phenylacetamide -> Ammonium + phenylacetate | cytosol | 3.5.1.4 | ECP03022934_RS02645 | -
amidase | Acetamide + H2O -> Acetate + Ammonium | cytosol | 3.5.1.4 | ECP03022934_RS02645 | -
amidase | Acrylamide + H2O -> acrylate + Ammonium | cytosol | 3.5.1.4 | ECP03022934_RS02645 | -
arginine decarboxylase | L-arginine + H+ -> agmatinium(2+) + CO2 | cytosol | 4.1.1.19 | ECP03022934_RS24790 or ECP03022934_RS18030 | -
agmatinase | agmatinium(2+) + H2O -> Putrescine + Urea | cytosol | 3.5.3.11 | ECP03022934_RS18020 | -
Putrescine Transaminase | 2-Oxoglutarate + Putrescine -> 4-Aminobutanal + L-glutamate | cytosol | 2.6.1.29 | ECP03022934_RS19485 | -
Arginine succinyltransferase | L-arginine + Succinyl-CoA -> CoA + H+ + N2-Succinyl-L-arginine | cytosol | 2.3.1.109 | ECP03022934_RS10495 | -
Succinylarginine dihydrolase | 2 H2O + 2 H+ + N2-Succinyl-L-arginine -> CO2 + 2 Ammonium + N2-Succinyl-L-ornithine | cytosol | 2.6.1.69 | ECP03022934_RS10485 | -
Succinylornithine transaminase | 2-Oxoglutarate + N2-Succinyl-L-ornithine -> L-glutamate + N2-Succinyl-L-glutamate 5-semialdehyde | cytosol | 2.6.1.81 | ECP03022934_RS10500 | -
Succinylglutamic semialdehyde dehydrogenase | H2O + NAD+ + N2-Succinyl-L-glutamate 5-semialdehyde -> 2 H+ + NADH + N2-Succinyl-L-glutamate | cytosol | 1.2.1.71 | ECP03022934_RS10490 | -
Succinylglutamate desuccinylase | H2O + N2-Succinyl-L-glutamate -> L-glutamate + Succinate | cytosol | 3.5.1.96 | ECP03022934_RS10480 | -
Carbamate kinase | ATP + CO2 + Ammonium -> ADP + Carbamoyl phosphate + 2 H+ | cytosol | - | ECP03022934_RS04255 or ECP03022934_RS03280 | -
L-Erythro-4-Hydroxyglutamate:2-Oxoglutarate Aminotransferase | 2-Oxoglutarate + erythro-4-hydroxy-L-glutamate(1-) -> 4-hydroxy-2-oxoglutarate(2-) + L-glutamate | cytosol | 2.6.1.1 | ECP03022934_RS06195 | -
2-dehydro-3-deoxy-phosphogluconate aldolase | 4-hydroxy-2-oxoglutarate(2-) <-> glyoxylate + Pyruvate | cytosol | 4.1.2.14 | ECP03022934_RS11445 and ECP03022934_RS11445 | -
gamma-glutamyl-gamma aminobutyric acid dehydrogenase | gamma-glutamyl-gamma-butyraldehyde + H2O + NADP+ <-> gamma-glutamyl-gamma aminobutyric acid + 2 H+ + NADPH | cytosol | 1.2.1.- | ECP03022934_RS08555 | -
Gamma-glutamyl-gamma aminobutyric acid dehydrogenase, NAD | gamma-glutamyl-gamma-butyraldehyde + H2O + NAD+ <-> gamma-glutamyl-gamma aminobutyric acid + 2 H+ + NADH | cytosol | 1.2.1.- | ECP03022934_RS08555 | -
methylthioadenosine nucleosidase | 5-Methylthioadenosine + H2O -> 5-Methylthio-D-ribose + Adenine | cytosol | 3.2.2.16 | ECP03022934_RS02200 and ECP03022934_RS02200 | -
L-ProlineNADP+ 5-oxidoreductase | NADP+ + L-proline <-> 1-Pyrroline-5-carboxylate + 2 H+ + NADPH | cytosol | 1.5.1.2 | ECP03022934_RS03590 | -
L-ProlineNAD+ 5-Oxidoreductase | NAD+ + L-proline -> 1-Pyrroline-5-carboxylate + 2 H+ + NADH | cytosol | 1.5.1.2, 1.5.99.8 | ECP03022934_RS03590 | -
Proline Dehydrogenase | FAD + L-proline -> 1-Pyrroline-5-carboxylate + FADH2 + H+ | cytosol | 1.5.-.-, 1.5.99.8 | ECP03022934_RS06655 | -
Proline dehydrogenase (trans-4-Hydroxy-L-proline) | trans-4-hydroxy-L-proline + FAD <-> L-1-Pyrroline-3-hydroxy-5-carboxylate + FADH2 + H+ | cytosol | 1.5.99.8 | ECP03022934_RS06655 | -
Glutathionylspermidine amidase | Glutathionylspermidine + H2O -> Reduced glutathione + Spermidine | cytosol | 3.5.1.78 | ECP03022934_RS19005 | -
Glutathionylspermidine synthetase | ATP + Reduced glutathione + Spermidine -> ADP + Glutathionylspermidine + H+ + phosphate | cytosol | 6.3.1.8 | ECP03022934_RS19005 | -
Spermidine acetyltransferase | Acetyl-CoA + Spermidine -> N(1)-acetylspermidinium(2+) + CoA + H+ | cytosol | 2.3.1.57 | ECP03022934_RS09640 | -
Spermidine acetyltransferase (N8) | Acetyl-CoA + Spermidine -> CoA + H+ + N(8)-acetylspermidinium(2+) | cytosol | 2.3.1.57, 2.6.1.29 | ECP03022934_RS09640 | -

Genes: ECP03022934_RS24035, ECP03022934_RS09460, 1116075.3.4746_7.peg, ECP03022934_RS01995, ECP03022934_RS18020, ECP03022934_RS05170, ECP03022934_RS05165, ECP03022934_RS02645, ECP03022934_RS24790, ECP03022934_RS18030, ECP03022934_RS10495, ECP03022934_RS04255, ECP03022934_RS03280, ECP03022934_RS11445, ECP03022934_RS06195, 1116075.3.537.peg, ECP03022934_RS08555, 1116075.3.536.peg, ECP03022934_RS19005, ECP03022934_RS02200, 1116075.3.4745.peg, ECP03022934_RS03590, ECP03022934_RS06655, ECP03022934_RS19485, ECP03022934_RS10485, ECP03022934_RS10480, ECP03022934_RS10490, ECP03022934_RS10500, ECP03022934_RS09640